One subsystem of 1496.2358.PATRIC.KEGGprot.bhi (csbl/cdifficile_diet_interactions), a genome-scale metabolic model of an organism or community that the file does not name: 11 reactions and 5 genes.
The model file names no subsystems; reactions are grouped by the subsystem or pathway that their identifiers have in BiGG, VMH, KEGG or MetaCyc, so a group may be only a fragment of its pathway.
Identifiers like rst:ATY39_10555 are KEGG genes, often of other species, which seem to stand in for this genome's matching genes.

1. rxn11714, EC 3.1.2.2
   (5Z,8Z,11Z,14Z,17Z)-Icosapentaenoyl-CoA + H2O -> Eicosapentaenoic acid + CoA + H+  (cytosol)
   Genes: rst:ATY39_10555

2. rxn11717, EC 3.1.2.2
   8,11,14-Icosatrienoyl-CoA + H2O -> 8,11,14-Icosatrienoate + CoA + H+  (cytosol)
   Genes: rst:ATY39_10555

3. Arachidoyl-Coa Hydrolase, EC 3.1.2.2
   Icosanoyl-CoA + H2O -> Arachidic acid + CoA + H+  (cytosol)
   Genes: rst:ATY39_10555

4. Oleoyl-CoA hydrolase, EC 3.1.2.-, 3.1.2.2
   Oleoyl-CoA + H2O -> Oleate + CoA + H+  (cytosol)
   Genes: rst:ATY39_10555

5. rxn11713, EC 3.1.2.2
   alpha-Linolenoyl-CoA + H2O -> Linolenate + CoA + H+  (cytosol)
   Genes: rst:ATY39_10555

6. Stearoyl-CoA hydrolase, EC 3.1.2.2
   strcoa + H2O -> ocdca + CoA + H+  (cytosol)
   Genes: rst:ATY39_10555

7. rxn11715, EC 3.1.2.2
   (4Z,7Z,10Z,13Z,16Z,19Z)-Docosahexaenoyl-CoA + H2O -> Docosahexaenoic acid + CoA + H+  (cytosol)
   Genes: rst:ATY39_10555

8. LINOLEOYL-RXN, EC 3.1.2.-, 3.1.2.2
   Linoleoyl-CoA + H2O -> Linoleate + CoA + H+  (cytosol)
   Genes: rst:ATY39_10555

9. rxn11716, EC 3.1.2.2
   gamma-Linolenoyl-CoA + H2O -> Gamolenic acid + CoA + H+  (cytosol)
   Genes: rst:ATY39_10555

10. R08183, EC 3.1.2.2
   Arachidonyl-CoA + H2O -> Arachidonate + CoA + H+  (cytosol)
   Genes: rst:ATY39_10555

11. rxn07573, EC 1.1.1.-
   3-Oxostearoyl-CoA + NADPH + H+ <-> 3-Hydroxystearoyl-CoA + NADP  (cytosol)
   Genes: cdf:CD630_25770 or cdf:CD630_11820 or dwd:DSCW_59070 or bhy:BHWA1_00910

Genes: rst:ATY39_10555, cdf:CD630_25770, cdf:CD630_11820, dwd:DSCW_59070, bhy:BHWA1_00910

Subsystem: Biosynthesis of unsaturated fatty acids